modelSCE_PH20 (edkerk/pcSecYeastSpecies): Reactions with no subsystem (part 123 of 132)
Organism: Saccharomyces cerevisiae S288C
21264 reactions and 874 genes.

reaction | equation | compartment | EC | gene rule | PMID
r_YHR027C_subunit_degradation | 1290 H2O + 1290 ATP + YHR027C_subunit -> 1290 H+ + 1290 phosphate + 98 L-glutamate + 24 L-methionine + 76 L-alanine + 34 L-glutamine + 1290 ADP + 76 L-aspartate + 67 L-glycine + 25 L-arginine + 40 L-asparagine + 75 L-serine + 8 L-cysteine + 22 L-histidine + 56 L-isoleucine + 32 L-proline + 54 L-threonine + 6 L-tryptophan + 31 L-tyrosine + 115 L-leucine + 63 L-lysine + 28 L-phenylalanine + 64 L-valine | cytoplasm | - | - | -
YHR141C_folding_c: YHR141C folding into c | YHR141C_peptide -> YHR141C_folding | cytoplasm | - | - | -
YHR141C_misfold_c: YHR141C Misfolding | YHR141C_folding -> YHR141C_misfolding | cytoplasm | - | - | -
YHR141C_degradation_misfolding_c: YHR141C Misfolding | YHR141C_misfolding -> YHR141C_subunit | cytoplasm | - | - | -
r_YHR141C_subunit_degradation | 137 H2O + 137 ATP + YHR141C_subunit -> 137 H+ + 137 phosphate + 3 L-glutamate + 2 L-methionine + 6 L-alanine + 9 L-glutamine + 137 ADP + L-aspartate + 9 L-glycine + 8 L-arginine + L-asparagine + 2 L-serine + 5 L-cysteine + 4 L-histidine + 2 L-proline + 10 L-threonine + 3 L-tyrosine + 7 L-leucine + 23 L-lysine + 5 L-phenylalanine + 7 L-valine | cytoplasm | - | - | -
YHR170W_folding_c: YHR170W folding into c | YHR170W_peptide -> YHR170W_folding | cytoplasm | - | - | -
YHR170W_misfold_c: YHR170W Misfolding | YHR170W_folding -> YHR170W_misfolding | cytoplasm | - | - | -
YHR170W_degradation_misfolding_c: YHR170W Misfolding | YHR170W_misfolding -> YHR170W_subunit | cytoplasm | - | - | -
r_YHR170W_subunit_degradation | 673 H2O + 673 ATP + YHR170W_subunit -> 673 H+ + 673 phosphate + 38 L-glutamate + 13 L-methionine + 32 L-alanine + 27 L-glutamine + 673 ADP + 39 L-aspartate + 19 L-glycine + 27 L-arginine + 24 L-asparagine + 32 L-serine + 13 L-cysteine + 14 L-histidine + 35 L-isoleucine + 20 L-proline + 31 L-threonine + 5 L-tryptophan + 16 L-tyrosine + 47 L-leucine + 31 L-lysine + 18 L-phenylalanine + 38 L-valine | cytoplasm | - | - | -
YHR200W_folding_c: YHR200W folding into c | YHR200W_peptide -> YHR200W_folding | cytoplasm | - | - | -
YHR200W_misfold_c: YHR200W Misfolding | YHR200W_folding -> YHR200W_misfolding | cytoplasm | - | - | -
YHR200W_degradation_misfolding_c: YHR200W Misfolding | YHR200W_misfolding -> YHR200W_subunit | cytoplasm | - | - | -
r_YHR200W_subunit_degradation | 348 H2O + 348 ATP + YHR200W_subunit -> 348 H+ + 348 phosphate + 25 L-glutamate + 8 L-methionine + 20 L-alanine + 24 L-glutamine + 348 ADP + 15 L-aspartate + 18 L-glycine + 14 L-arginine + 15 L-asparagine + 19 L-serine + L-cysteine + 6 L-histidine + 17 L-isoleucine + 12 L-proline + 14 L-threonine + 2 L-tyrosine + 24 L-leucine + 9 L-lysine + 12 L-phenylalanine + 14 L-valine | cytoplasm | - | - | -
YHR203C_folding_c: YHR203C folding into c | YHR203C_peptide -> YHR203C_folding | cytoplasm | - | - | -
YHR203C_misfold_c: YHR203C Misfolding | YHR203C_folding -> YHR203C_misfolding | cytoplasm | - | - | -
YHR203C_degradation_misfolding_c: YHR203C Misfolding | YHR203C_misfolding -> YHR203C_subunit | cytoplasm | - | - | -
r_YHR203C_subunit_degradation | 339 H2O + 339 ATP + YHR203C_subunit -> 339 H+ + 339 phosphate + 9 L-glutamate + 4 L-methionine + 15 L-alanine + 5 L-glutamine + 339 ADP + 18 L-aspartate + 24 L-glycine + 22 L-arginine + 10 L-asparagine + 8 L-serine + L-cysteine + 10 L-histidine + 16 L-isoleucine + 12 L-proline + 14 L-threonine + L-tryptophan + 9 L-tyrosine + 25 L-leucine + 27 L-lysine + 9 L-phenylalanine + 23 L-valine | cytoplasm | - | - | -
YIL018W_folding_c: YIL018W folding into c | YIL018W_peptide -> YIL018W_folding | cytoplasm | - | - | -
YIL018W_misfold_c: YIL018W Misfolding | YIL018W_folding -> YIL018W_misfolding | cytoplasm | - | - | -
YIL018W_degradation_misfolding_c: YIL018W Misfolding | YIL018W_misfolding -> YIL018W_subunit | cytoplasm | - | - | -
r_YIL018W_subunit_degradation | 330 H2O + 330 ATP + YIL018W_subunit -> 330 H+ + 330 phosphate + 8 L-glutamate + 3 L-methionine + 23 L-alanine + 8 L-glutamine + 330 ADP + 9 L-aspartate + 35 L-glycine + 26 L-arginine + 11 L-asparagine + 15 L-serine + 10 L-histidine + 18 L-isoleucine + 11 L-proline + 10 L-threonine + L-tryptophan + 7 L-tyrosine + 16 L-leucine + 19 L-lysine + 5 L-phenylalanine + 20 L-valine | cytoplasm | - | - | -
YIL035C_folding_c: YIL035C folding into c | YIL035C_peptide -> YIL035C_folding | cytoplasm | - | - | -
YIL035C_misfold_c: YIL035C Misfolding | YIL035C_folding -> YIL035C_misfolding | cytoplasm | - | - | -
YIL035C_degradation_misfolding_c: YIL035C Misfolding | YIL035C_misfolding -> YIL035C_subunit | cytoplasm | - | - | -
r_YIL035C_subunit_degradation | 483 H2O + 483 ATP + YIL035C_subunit -> 483 H+ + 483 phosphate + 25 L-glutamate + 13 L-methionine + 10 L-alanine + 10 L-glutamine + 483 ADP + 29 L-aspartate + 13 L-glycine + 20 L-arginine + 19 L-asparagine + 14 L-serine + 2 L-cysteine + 13 L-histidine + 30 L-isoleucine + 16 L-proline + 17 L-threonine + 7 L-tryptophan + 22 L-tyrosine + 32 L-leucine + 38 L-lysine + 20 L-phenylalanine + 23 L-valine | cytoplasm | - | - | -
YIL052C_folding_c: YIL052C folding into c | YIL052C_peptide -> YIL052C_folding | cytoplasm | - | - | -
YIL052C_misfold_c: YIL052C Misfolding | YIL052C_folding -> YIL052C_misfolding | cytoplasm | - | - | -
YIL052C_degradation_misfolding_c: YIL052C Misfolding | YIL052C_misfolding -> YIL052C_subunit | cytoplasm | - | - | -
r_YIL052C_subunit_degradation | 157 H2O + 157 ATP + YIL052C_subunit -> 157 H+ + 157 phosphate + 6 L-glutamate + 2 L-methionine + 10 L-alanine + 6 L-glutamine + 157 ADP + L-aspartate + 7 L-glycine + 13 L-arginine + 4 L-asparagine + 8 L-serine + 4 L-cysteine + 2 L-histidine + 6 L-isoleucine + 4 L-proline + 9 L-threonine + 3 L-tyrosine + 5 L-leucine + 19 L-lysine + 2 L-phenylalanine + 11 L-valine | cytoplasm | - | - | -
YIL069C_folding_c: YIL069C folding into c | YIL069C_peptide -> YIL069C_folding | cytoplasm | - | - | -
YIL069C_misfold_c: YIL069C Misfolding | YIL069C_folding -> YIL069C_misfolding | cytoplasm | - | - | -
YIL069C_degradation_misfolding_c: YIL069C Misfolding | YIL069C_misfolding -> YIL069C_subunit | cytoplasm | - | - | -
r_YIL069C_subunit_degradation | 175 H2O + 175 ATP + YIL069C_subunit -> 175 H+ + 175 phosphate + 8 L-glutamate + 2 L-methionine + 13 L-alanine + 5 L-glutamine + 175 ADP + 6 L-aspartate + 9 L-glycine + 14 L-arginine + 6 L-asparagine + 7 L-serine + L-histidine + 3 L-isoleucine + 3 L-proline + 5 L-threonine + 4 L-tyrosine + 9 L-leucine + 19 L-lysine + 7 L-phenylalanine + 15 L-valine | cytoplasm | - | - | -
YIL075C_folding_c: YIL075C folding into c | YIL075C_peptide -> YIL075C_folding | cytoplasm | - | - | -
YIL075C_misfold_c: YIL075C Misfolding | YIL075C_folding -> YIL075C_misfolding | cytoplasm | - | - | -
YIL075C_degradation_misfolding_c: YIL075C Misfolding | YIL075C_misfolding -> YIL075C_subunit | cytoplasm | - | - | -
r_YIL075C_subunit_degradation | 1228 H2O + 1228 ATP + YIL075C_subunit -> 1228 H+ + 1228 phosphate + 60 L-glutamate + 22 L-methionine + 88 L-alanine + 31 L-glutamine + 1228 ADP + 58 L-aspartate + 60 L-glycine + 33 L-arginine + 52 L-asparagine + 68 L-serine + 8 L-cysteine + 12 L-histidine + 55 L-isoleucine + 28 L-proline + 56 L-threonine + 5 L-tryptophan + 34 L-tyrosine + 104 L-leucine + 75 L-lysine + 38 L-phenylalanine + 59 L-valine | cytoplasm | - | - | -
YIL133C_folding_c: YIL133C folding into c | YIL133C_peptide -> YIL133C_folding | cytoplasm | - | - | -
YIL133C_misfold_c: YIL133C Misfolding | YIL133C_folding -> YIL133C_misfolding | cytoplasm | - | - | -
YIL133C_degradation_misfolding_c: YIL133C Misfolding | YIL133C_misfolding -> YIL133C_subunit | cytoplasm | - | - | -
r_YIL133C_subunit_degradation | 258 H2O + 258 ATP + YIL133C_subunit -> 258 H+ + 258 phosphate + 10 L-glutamate + 3 L-methionine + 24 L-alanine + 4 L-glutamine + 258 ADP + 5 L-aspartate + 13 L-glycine + 16 L-arginine + 5 L-asparagine + 11 L-serine + 4 L-histidine + 5 L-isoleucine + 8 L-proline + 8 L-threonine + L-tryptophan + 8 L-tyrosine + 18 L-leucine + 26 L-lysine + 9 L-phenylalanine + 22 L-valine | cytoplasm | - | - | -
YIR012W_folding_c: YIR012W folding into c | YIR012W_peptide -> YIR012W_folding | cytoplasm | - | - | -
YIR012W_misfold_c: YIR012W Misfolding | YIR012W_folding -> YIR012W_misfolding | cytoplasm | - | - | -
YIR012W_degradation_misfolding_c: YIR012W Misfolding | YIR012W_misfolding -> YIR012W_subunit | cytoplasm | - | - | -
r_YIR012W_subunit_degradation | 560 H2O + 560 ATP + YIR012W_subunit -> 560 H+ + 560 phosphate + 38 L-glutamate + 13 L-methionine + 24 L-alanine + 20 L-glutamine + 560 ADP + 27 L-aspartate + 37 L-glycine + 5 L-arginine + 22 L-asparagine + 32 L-serine + 11 L-cysteine + 12 L-histidine + 23 L-isoleucine + 13 L-proline + 30 L-threonine + 8 L-tryptophan + 5 L-tyrosine + 38 L-leucine + 18 L-lysine + 20 L-phenylalanine + 36 L-valine | cytoplasm | - | - | -
YJL001W_folding_c: YJL001W folding into c | YJL001W_peptide -> YJL001W_folding | cytoplasm | - | - | -
YJL001W_misfold_c: YJL001W Misfolding | YJL001W_folding -> YJL001W_misfolding | cytoplasm | - | - | -
YJL001W_degradation_misfolding_c: YJL001W Misfolding | YJL001W_misfolding -> YJL001W_subunit | cytoplasm | - | - | -
r_YJL001W_subunit_degradation | 279 H2O + 279 ATP + YJL001W_subunit -> 279 H+ + 279 phosphate + 12 L-glutamate + 5 L-methionine + 17 L-alanine + 6 L-glutamine + 279 ADP + 14 L-aspartate + 20 L-glycine + 8 L-arginine + 8 L-asparagine + 16 L-serine + 4 L-cysteine + 4 L-histidine + 17 L-isoleucine + 4 L-proline + 17 L-threonine + 2 L-tryptophan + 12 L-tyrosine + 14 L-leucine + 14 L-lysine + 6 L-phenylalanine + 16 L-valine | cytoplasm | - | - | -
YJL122W_folding_c: YJL122W folding into c | YJL122W_peptide -> YJL122W_folding | cytoplasm | - | - | -
YJL122W_misfold_c: YJL122W Misfolding | YJL122W_folding -> YJL122W_misfolding | cytoplasm | - | - | -
YJL122W_degradation_misfolding_c: YJL122W Misfolding | YJL122W_misfolding -> YJL122W_subunit | cytoplasm | - | - | -
r_YJL122W_subunit_degradation | 227 H2O + 227 ATP + YJL122W_subunit -> 227 H+ + 227 phosphate + 10 L-glutamate + 3 L-methionine + 13 L-alanine + 7 L-glutamine + 227 ADP + 8 L-aspartate + 9 L-glycine + 9 L-arginine + 12 L-asparagine + 21 L-serine + 3 L-histidine + 8 L-isoleucine + 6 L-proline + 11 L-threonine + L-tryptophan + 2 L-tyrosine + 19 L-leucine + 23 L-lysine + 3 L-phenylalanine + 8 L-valine | cytoplasm | - | - | -
YJL136C_folding_c: YJL136C folding into c | YJL136C_peptide -> YJL136C_folding | cytoplasm | - | - | -
YJL136C_misfold_c: YJL136C Misfolding | YJL136C_folding -> YJL136C_misfolding | cytoplasm | - | - | -
YJL136C_degradation_misfolding_c: YJL136C Misfolding | YJL136C_misfolding -> YJL136C_subunit | cytoplasm | - | - | -
r_YJL136C_subunit_degradation | 113 H2O + 113 ATP + YJL136C_subunit -> 113 H+ + 113 phosphate + 6 L-glutamate + 2 L-methionine + 7 L-alanine + 3 L-glutamine + 113 ADP + 7 L-aspartate + 6 L-glycine + 7 L-arginine + 6 L-asparagine + 8 L-serine + L-cysteine + L-histidine + 5 L-isoleucine + 2 L-proline + 2 L-threonine + L-tryptophan + 5 L-tyrosine + 7 L-leucine + 5 L-lysine + 7 L-valine | cytoplasm | - | - | -
YJL177W_folding_c: YJL177W folding into c | YJL177W_peptide -> YJL177W_folding | cytoplasm | - | - | -
YJL177W_misfold_c: YJL177W Misfolding | YJL177W_folding -> YJL177W_misfolding | cytoplasm | - | - | -
YJL177W_degradation_misfolding_c: YJL177W Misfolding | YJL177W_misfolding -> YJL177W_subunit | cytoplasm | - | - | -
r_YJL177W_subunit_degradation | 239 H2O + 239 ATP + YJL177W_subunit -> 239 H+ + 239 phosphate + 10 L-glutamate + 2 L-methionine + 27 L-alanine + 12 L-glutamine + 239 ADP + 3 L-aspartate + 10 L-glycine + 19 L-arginine + 8 L-asparagine + 14 L-serine + 4 L-histidine + 8 L-isoleucine + 5 L-proline + 11 L-threonine + 2 L-tryptophan + 6 L-tyrosine + 10 L-leucine + 17 L-lysine + 5 L-phenylalanine + 12 L-valine | cytoplasm | - | - | -
YJL189W_folding_c: YJL189W folding into c | YJL189W_peptide -> YJL189W_folding | cytoplasm | - | - | -
YJL189W_misfold_c: YJL189W Misfolding | YJL189W_folding -> YJL189W_misfolding | cytoplasm | - | - | -
YJL189W_degradation_misfolding_c: YJL189W Misfolding | YJL189W_misfolding -> YJL189W_subunit | cytoplasm | - | - | -
r_YJL189W_subunit_degradation | 66 H2O + 66 ATP + YJL189W_subunit -> 66 H+ + 66 phosphate + 4 L-methionine + 5 L-alanine + 4 L-glutamine + 66 ADP + 9 L-arginine + 6 L-asparagine + L-serine + 4 L-isoleucine + 2 L-proline + 3 L-threonine + 2 L-tryptophan + L-tyrosine + 2 L-leucine + 8 L-lysine + L-phenylalanine | cytoplasm | - | - | -
YJL190C_folding_c: YJL190C folding into c | YJL190C_peptide -> YJL190C_folding | cytoplasm | - | - | -
YJL190C_misfold_c: YJL190C Misfolding | YJL190C_folding -> YJL190C_misfolding | cytoplasm | - | - | -
YJL190C_degradation_misfolding_c: YJL190C Misfolding | YJL190C_misfolding -> YJL190C_subunit | cytoplasm | - | - | -
r_YJL190C_subunit_degradation | 169 H2O + 169 ATP + YJL190C_subunit -> 169 H+ + 169 phosphate + 6 L-glutamate + 4 L-methionine + 8 L-alanine + 5 L-glutamine + 169 ADP + 5 L-aspartate + 11 L-glycine + 9 L-arginine + 7 L-asparagine + 8 L-serine + L-cysteine + 4 L-histidine + 13 L-isoleucine + 3 L-proline + 5 L-threonine + L-tryptophan + 4 L-tyrosine + 10 L-leucine + 11 L-lysine + 5 L-phenylalanine + 11 L-valine | cytoplasm | - | - | -
YJL191W_folding_c: YJL191W folding into c | YJL191W_peptide -> YJL191W_folding | cytoplasm | - | - | -
YJL191W_misfold_c: YJL191W Misfolding | YJL191W_folding -> YJL191W_misfolding | cytoplasm | - | - | -
YJL191W_degradation_misfolding_c: YJL191W Misfolding | YJL191W_misfolding -> YJL191W_subunit | cytoplasm | - | - | -
r_YJL191W_subunit_degradation | 179 H2O + 179 ATP + YJL191W_subunit -> 179 H+ + 179 phosphate + 4 L-glutamate + 4 L-methionine + 18 L-alanine + 4 L-glutamine + 179 ADP + 9 L-aspartate + 15 L-glycine + 15 L-arginine + 3 L-asparagine + 8 L-serine + L-cysteine + 2 L-histidine + 6 L-isoleucine + 5 L-proline + 11 L-threonine + 2 L-tyrosine + 7 L-leucine + 9 L-lysine + 3 L-phenylalanine + 13 L-valine | cytoplasm | - | - | -
YJR094W_A_folding_c: YJR094W_A folding into c | YJR094W_A_peptide -> YJR094W_A_folding | cytoplasm | - | - | -
YJR094W_A_misfold_c: YJR094W_A Misfolding | YJR094W_A_folding -> YJR094W_A_misfolding | cytoplasm | - | - | -
YJR094W_A_degradation_misfolding_c: YJR094W_A Misfolding | YJR094W_A_misfolding -> YJR094W_A_subunit | cytoplasm | - | - | -
r_YJR094W_A_subunit_degradation | 119 H2O + 119 ATP + YJR094W_A_subunit -> 119 H+ + 119 phosphate + 3 L-glutamate + 3 L-methionine + 11 L-alanine + 3 L-glutamine + 119 ADP + L-aspartate + 9 L-glycine + 10 L-arginine + 6 L-serine + 5 L-cysteine + L-histidine + 4 L-isoleucine + 9 L-threonine + L-tryptophan + 4 L-tyrosine + 3 L-leucine + 11 L-lysine + L-phenylalanine + 8 L-valine | cytoplasm | - | - | -
YJR123W_folding_c: YJR123W folding into c | YJR123W_peptide -> YJR123W_folding | cytoplasm | - | - | -
YJR123W_misfold_c: YJR123W Misfolding | YJR123W_folding -> YJR123W_misfolding | cytoplasm | - | - | -
YJR123W_degradation_misfolding_c: YJR123W Misfolding | YJR123W_misfolding -> YJR123W_subunit | cytoplasm | - | - | -
r_YJR123W_subunit_degradation | 292 H2O + 292 ATP + YJR123W_subunit -> 292 H+ + 292 phosphate + 20 L-glutamate + 4 L-methionine + 24 L-alanine + 11 L-glutamine + 292 ADP + 10 L-aspartate + 10 L-glycine + 17 L-arginine + 13 L-asparagine + 9 L-serine + L-cysteine + 2 L-histidine + 17 L-isoleucine + 9 L-proline + 16 L-threonine + L-tryptophan + 3 L-tyrosine + 14 L-leucine + 15 L-lysine + 7 L-phenylalanine + 23 L-valine | cytoplasm | - | - | -
YJR145C_folding_c: YJR145C folding into c | YJR145C_peptide -> YJR145C_folding | cytoplasm | - | - | -
YJR145C_misfold_c: YJR145C Misfolding | YJR145C_folding -> YJR145C_misfolding | cytoplasm | - | - | -
YJR145C_degradation_misfolding_c: YJR145C Misfolding | YJR145C_misfolding -> YJR145C_subunit | cytoplasm | - | - | -
r_YJR145C_subunit_degradation | 339 H2O + 339 ATP + YJR145C_subunit -> 339 H+ + 339 phosphate + 9 L-glutamate + 4 L-methionine + 15 L-alanine + 5 L-glutamine + 339 ADP + 18 L-aspartate + 24 L-glycine + 22 L-arginine + 10 L-asparagine + 8 L-serine + L-cysteine + 10 L-histidine + 16 L-isoleucine + 12 L-proline + 14 L-threonine + L-tryptophan + 9 L-tyrosine + 25 L-leucine + 27 L-lysine + 9 L-phenylalanine + 23 L-valine | cytoplasm | - | - | -
YKL006W_folding_c: YKL006W folding into c | YKL006W_peptide -> YKL006W_folding | cytoplasm | - | - | -
YKL006W_misfold_c: YKL006W Misfolding | YKL006W_folding -> YKL006W_misfolding | cytoplasm | - | - | -
YKL006W_degradation_misfolding_c: YKL006W Misfolding | YKL006W_misfolding -> YKL006W_subunit | cytoplasm | - | - | -
r_YKL006W_subunit_degradation | 179 H2O + 179 ATP + YKL006W_subunit -> 179 H+ + 179 phosphate + 5 L-glutamate + 3 L-methionine + 22 L-alanine + 7 L-glutamine + 179 ADP + 4 L-aspartate + 7 L-glycine + 11 L-arginine + 2 L-asparagine + 7 L-serine + L-cysteine + 8 L-isoleucine + 4 L-proline + 7 L-threonine + 4 L-tryptophan + L-tyrosine + 11 L-leucine + 17 L-lysine + 3 L-phenylalanine + 15 L-valine | cytoplasm | - | - | -
YKL143W_folding_c: YKL143W folding into c | YKL143W_peptide -> YKL143W_folding | cytoplasm | - | - | -
YKL143W_misfold_c: YKL143W Misfolding | YKL143W_folding -> YKL143W_misfolding | cytoplasm | - | - | -
YKL143W_degradation_misfolding_c: YKL143W Misfolding | YKL143W_misfolding -> YKL143W_subunit | cytoplasm | - | - | -
r_YKL143W_subunit_degradation | 601 H2O + 601 ATP + YKL143W_subunit -> 601 H+ + 601 phosphate + 60 L-glutamate + 10 L-methionine + 24 L-alanine + 20 L-glutamine + 601 ADP + 53 L-aspartate + 20 L-glycine + 22 L-arginine + 26 L-asparagine + 37 L-serine + 7 L-histidine + 19 L-isoleucine + 16 L-proline + 13 L-threonine + L-tryptophan + 16 L-tyrosine + 32 L-leucine + 44 L-lysine + 19 L-phenylalanine + 25 L-valine | cytoplasm | - | - | -
YKL145W_folding_c: YKL145W folding into c | YKL145W_peptide -> YKL145W_folding | cytoplasm | - | - | -
YKL145W_misfold_c: YKL145W Misfolding | YKL145W_folding -> YKL145W_misfolding | cytoplasm | - | - | -
YKL145W_degradation_misfolding_c: YKL145W Misfolding | YKL145W_misfolding -> YKL145W_subunit | cytoplasm | - | - | -
r_YKL145W_subunit_degradation | 607 H2O + 607 ATP + YKL145W_subunit -> 607 H+ + 607 phosphate + 38 L-glutamate + 13 L-methionine + 32 L-alanine + 12 L-glutamine + 607 ADP + 40 L-aspartate + 36 L-glycine + 33 L-arginine + 19 L-asparagine + 26 L-serine + 6 L-cysteine + 3 L-histidine + 29 L-isoleucine + 26 L-proline + 26 L-threonine + 3 L-tryptophan + 11 L-tyrosine + 35 L-leucine + 36 L-lysine + 14 L-phenylalanine + 30 L-valine | cytoplasm | - | - | -
YKL156W_folding_c: YKL156W folding into c | YKL156W_peptide -> YKL156W_folding | cytoplasm | - | - | -
YKL156W_misfold_c: YKL156W Misfolding | YKL156W_folding -> YKL156W_misfolding | cytoplasm | - | - | -
YKL156W_degradation_misfolding_c: YKL156W Misfolding | YKL156W_misfolding -> YKL156W_subunit | cytoplasm | - | - | -
r_YKL156W_subunit_degradation | 106 H2O + 106 ATP + YKL156W_subunit -> 106 H+ + 106 phosphate + 3 L-glutamate + 2 L-methionine + 6 L-alanine + 3 L-glutamine + 106 ADP + 2 L-aspartate + 5 L-glycine + 4 L-arginine + L-asparagine + 7 L-serine + 5 L-cysteine + 3 L-histidine + 2 L-isoleucine + 4 L-proline + 10 L-threonine + L-tyrosine + 9 L-leucine + 7 L-lysine + 3 L-phenylalanine + 6 L-valine | cytoplasm | - | - | -
YKL180W_folding_c: YKL180W folding into c | YKL180W_peptide -> YKL180W_folding | cytoplasm | - | - | -
YKL180W_misfold_c: YKL180W Misfolding | YKL180W_folding -> YKL180W_misfolding | cytoplasm | - | - | -
YKL180W_degradation_misfolding_c: YKL180W Misfolding | YKL180W_misfolding -> YKL180W_subunit | cytoplasm | - | - | -
r_YKL180W_subunit_degradation | 239 H2O + 239 ATP + YKL180W_subunit -> 239 H+ + 239 phosphate + 11 L-glutamate + 2 L-methionine + 28 L-alanine + 12 L-glutamine + 239 ADP + 2 L-aspartate + 10 L-glycine + 19 L-arginine + 8 L-asparagine + 13 L-serine + 4 L-histidine + 8 L-isoleucine + 5 L-proline + 11 L-threonine + 2 L-tryptophan + 6 L-tyrosine + 10 L-leucine + 17 L-lysine + 5 L-phenylalanine + 12 L-valine | cytoplasm | - | - | -
YKR057W_folding_c: YKR057W folding into c | YKR057W_peptide -> YKR057W_folding | cytoplasm | - | - | -
YKR057W_misfold_c: YKR057W Misfolding | YKR057W_folding -> YKR057W_misfolding | cytoplasm | - | - | -
YKR057W_degradation_misfolding_c: YKR057W Misfolding | YKR057W_misfolding -> YKR057W_subunit | cytoplasm | - | - | -
r_YKR057W_subunit_degradation | 113 H2O + 113 ATP + YKR057W_subunit -> 113 H+ + 113 phosphate + 6 L-glutamate + 2 L-methionine + 7 L-alanine + 3 L-glutamine + 113 ADP + 7 L-aspartate + 6 L-glycine + 7 L-arginine + 6 L-asparagine + 8 L-serine + L-cysteine + L-histidine + 4 L-isoleucine + 2 L-proline + 2 L-threonine + L-tryptophan + 5 L-tyrosine + 7 L-leucine + 5 L-lysine + 8 L-valine | cytoplasm | - | - | -
YLL024C_Post_translation_PSTA_sec_RAC_complex | YLL024C_peptide -> YLL024C_translocate_1 | cytoplasm | - | - | -
YLL024C_Post_translation_PSTA_sec_Ssa1_Ydj1_Snl1_complex | H2O + ATP + YLL024C_translocate_1 -> H+ + phosphate + ADP + YLL024C_translocate_2 | cytoplasm | - | - | -
YLL024C_Post_translation_PSTA_sec_SEC61SEC63C_complex | YLL024C_translocate_2 -> YLL024C_translocate_3 | cytoplasm | - | - | -
YLL045C_folding_c: YLL045C folding into c | YLL045C_peptide -> YLL045C_folding | cytoplasm | - | - | -
YLL045C_misfold_c: YLL045C Misfolding | YLL045C_folding -> YLL045C_misfolding | cytoplasm | - | - | -
YLL045C_degradation_misfolding_c: YLL045C Misfolding | YLL045C_misfolding -> YLL045C_subunit | cytoplasm | - | - | -
r_YLL045C_subunit_degradation | 332 H2O + 332 ATP + YLL045C_subunit -> 332 H+ + 332 phosphate + 13 L-glutamate + 4 L-methionine + 35 L-alanine + 9 L-glutamine + 332 ADP + 10 L-aspartate + 13 L-glycine + 11 L-arginine + 12 L-asparagine + 12 L-serine + L-cysteine + 3 L-histidine + 12 L-isoleucine + 15 L-proline + 14 L-threonine + 2 L-tryptophan + 8 L-tyrosine + 21 L-leucine + 37 L-lysine + 7 L-phenylalanine + 18 L-valine | cytoplasm | - | - | -
YLR009W_folding_c: YLR009W folding into c | YLR009W_peptide -> YLR009W_folding | cytoplasm | - | - | -
YLR009W_misfold_c: YLR009W Misfolding | YLR009W_folding -> YLR009W_misfolding | cytoplasm | - | - | -
YLR009W_degradation_misfolding_c: YLR009W Misfolding | YLR009W_misfolding -> YLR009W_subunit | cytoplasm | - | - | -
r_YLR009W_subunit_degradation | 258 H2O + 258 ATP + YLR009W_subunit -> 258 H+ + 258 phosphate + 29 L-glutamate + 6 L-methionine + 15 L-alanine + 8 L-glutamine + 258 ADP + 7 L-aspartate + 4 L-glycine + 26 L-arginine + 9 L-asparagine + 9 L-serine + 5 L-cysteine + 3 L-histidine + 9 L-isoleucine + 5 L-proline + 6 L-threonine + L-tryptophan + 4 L-tyrosine + 13 L-leucine + 23 L-lysine + 10 L-phenylalanine + 8 L-valine | cytoplasm | - | - | -
YLR022C_folding_c: YLR022C folding into c | YLR022C_peptide -> YLR022C_folding | cytoplasm | - | - | -
YLR022C_misfold_c: YLR022C Misfolding | YLR022C_folding -> YLR022C_misfolding | cytoplasm | - | - | -
YLR022C_degradation_misfolding_c: YLR022C Misfolding | YLR022C_misfolding -> YLR022C_subunit | cytoplasm | - | - | -
r_YLR022C_subunit_degradation | 325 H2O + 325 ATP + YLR022C_subunit -> 325 H+ + 325 phosphate + 17 L-glutamate + 10 L-methionine + 12 L-alanine + 14 L-glutamine + 325 ADP + 12 L-aspartate + 8 L-glycine + 9 L-arginine + 14 L-asparagine + 14 L-serine + 5 L-cysteine + 4 L-histidine + 21 L-isoleucine + 14 L-proline + 12 L-threonine + L-tryptophan + 4 L-tyrosine + 24 L-leucine + 30 L-lysine + 4 L-phenylalanine + 22 L-valine | cytoplasm | - | - | -
YLR029C_folding_c: YLR029C folding into c | YLR029C_peptide -> YLR029C_folding | cytoplasm | - | - | -
YLR029C_misfold_c: YLR029C Misfolding | YLR029C_folding -> YLR029C_misfolding | cytoplasm | - | - | -
YLR029C_degradation_misfolding_c: YLR029C Misfolding | YLR029C_misfolding -> YLR029C_subunit | cytoplasm | - | - | -
r_YLR029C_subunit_degradation | 265 H2O + 265 ATP + YLR029C_subunit -> 265 H+ + 265 phosphate + 8 L-glutamate + 2 L-methionine + 15 L-alanine + 10 L-glutamine + 265 ADP + 6 L-aspartate + 13 L-glycine + 33 L-arginine + 12 L-asparagine + 6 L-serine + L-cysteine + 5 L-histidine + 6 L-isoleucine + 7 L-proline + 10 L-threonine + 5 L-tryptophan + 12 L-tyrosine + 13 L-leucine + 22 L-lysine + 4 L-phenylalanine + 15 L-valine | cytoplasm | - | - | -
YLR048W_folding_c: YLR048W folding into c | YLR048W_peptide -> YLR048W_folding | cytoplasm | - | - | -
YLR048W_misfold_c: YLR048W Misfolding | YLR048W_folding -> YLR048W_misfolding | cytoplasm | - | - | -
YLR048W_degradation_misfolding_c: YLR048W Misfolding | YLR048W_misfolding -> YLR048W_subunit | cytoplasm | - | - | -
r_YLR048W_subunit_degradation | 327 H2O + 327 ATP + YLR048W_subunit -> 327 H+ + 327 phosphate + 27 L-glutamate + 3 L-methionine + 32 L-alanine + 8 L-glutamine + 327 ADP + 12 L-aspartate + 12 L-glycine + 15 L-arginine + 12 L-asparagine + 10 L-serine + L-cysteine + 5 L-histidine + 15 L-isoleucine + 16 L-proline + 15 L-threonine + 5 L-tryptophan + 7 L-tyrosine + 20 L-leucine + 7 L-lysine + 8 L-phenylalanine + 23 L-valine | cytoplasm | - | - | -
YLR061W_folding_c: YLR061W folding into c | YLR061W_peptide -> YLR061W_folding | cytoplasm | - | - | -
YLR061W_misfold_c: YLR061W Misfolding | YLR061W_folding -> YLR061W_misfolding | cytoplasm | - | - | -
YLR061W_degradation_misfolding_c: YLR061W Misfolding | YLR061W_misfolding -> YLR061W_subunit | cytoplasm | - | - | -
r_YLR061W_subunit_degradation | 157 H2O + 157 ATP + YLR061W_subunit -> 157 H+ + 157 phosphate + 11 L-glutamate + 2 L-methionine + 8 L-alanine + 3 L-glutamine + 157 ADP + 7 L-aspartate + 6 L-glycine + 4 L-arginine + 6 L-asparagine + 7 L-serine + L-histidine + 4 L-isoleucine + 4 L-proline + 13 L-threonine + L-tryptophan + 7 L-tyrosine + 7 L-leucine + 13 L-lysine + 5 L-phenylalanine + 13 L-valine | cytoplasm | - | - | -
YLR074C_folding_c: YLR074C folding into c | YLR074C_peptide -> YLR074C_folding | cytoplasm | - | - | -
YLR074C_misfold_c: YLR074C Misfolding | YLR074C_folding -> YLR074C_misfolding | cytoplasm | - | - | -
YLR074C_degradation_misfolding_c: YLR074C Misfolding | YLR074C_misfolding -> YLR074C_subunit | cytoplasm | - | - | -
r_YLR074C_subunit_degradation | 215 H2O + 215 ATP + YLR074C_subunit -> 215 H+ + 215 phosphate + 14 L-glutamate + 3 L-methionine + 18 L-alanine + 6 L-glutamine + 215 ADP + 7 L-aspartate + 7 L-glycine + 9 L-arginine + 8 L-asparagine + 10 L-serine + 2 L-cysteine + 5 L-histidine + 4 L-isoleucine + 6 L-proline + 16 L-threonine + L-tryptophan + 7 L-tyrosine + 17 L-leucine + 16 L-lysine + L-phenylalanine + 10 L-valine | cytoplasm | - | - | -
YLR075W_folding_c: YLR075W folding into c | YLR075W_peptide -> YLR075W_folding | cytoplasm | - | - | -
YLR075W_misfold_c: YLR075W Misfolding | YLR075W_folding -> YLR075W_misfolding | cytoplasm | - | - | -
YLR075W_degradation_misfolding_c: YLR075W Misfolding | YLR075W_misfolding -> YLR075W_subunit | cytoplasm | - | - | -
r_YLR075W_subunit_degradation | 287 H2O + 287 ATP + YLR075W_subunit -> 287 H+ + 287 phosphate + 12 L-glutamate + 5 L-methionine + 20 L-alanine + 8 L-glutamine + 287 ADP + 11 L-aspartate + 14 L-glycine + 22 L-arginine + 9 L-asparagine + 12 L-serine + 4 L-cysteine + 5 L-histidine + 10 L-isoleucine + 10 L-proline + 5 L-threonine + 2 L-tryptophan + 9 L-tyrosine + 17 L-leucine + 22 L-lysine + 10 L-phenylalanine + 15 L-valine | cytoplasm | - | - | -
YLR185W_folding_c: YLR185W folding into c | YLR185W_peptide -> YLR185W_folding | cytoplasm | - | - | -
YLR185W_misfold_c: YLR185W Misfolding | YLR185W_folding -> YLR185W_misfolding | cytoplasm | - | - | -
YLR185W_degradation_misfolding_c: YLR185W Misfolding | YLR185W_misfolding -> YLR185W_subunit | cytoplasm | - | - | -
r_YLR185W_subunit_degradation | 114 H2O + 114 ATP + YLR185W_subunit -> 114 H+ + 114 phosphate + 3 L-methionine + 7 L-alanine + 2 L-glutamine + 114 ADP + 10 L-glycine + 11 L-arginine + 4 L-asparagine + 10 L-serine + 4 L-cysteine + 5 L-histidine + 2 L-proline + 8 L-threonine + L-tryptophan + 3 L-tyrosine + 2 L-leucine + 11 L-lysine + 4 L-phenylalanine + 2 L-valine | cytoplasm | - | - | -
YLR264W_folding_c: YLR264W folding into c | YLR264W_peptide -> YLR264W_folding | cytoplasm | - | - | -
YLR264W_misfold_c: YLR264W Misfolding | YLR264W_folding -> YLR264W_misfolding | cytoplasm | - | - | -
YLR264W_degradation_misfolding_c: YLR264W Misfolding | YLR264W_misfolding -> YLR264W_subunit | cytoplasm | - | - | -
r_YLR264W_subunit_degradation | 87 H2O + 87 ATP + YLR264W_subunit -> 87 H+ + 87 phosphate + 6 L-glutamate + 3 L-methionine + 2 L-alanine + L-glutamine + 87 ADP + 3 L-aspartate + 5 L-glycine + 10 L-arginine + 2 L-asparagine + 4 L-serine + 3 L-isoleucine + 2 L-proline + 6 L-threonine + 6 L-leucine + 4 L-lysine + L-phenylalanine + 10 L-valine | cytoplasm | - | - | -
YLR287C_A_folding_c: YLR287C_A folding into c | YLR287C_A_peptide -> YLR287C_A_folding | cytoplasm | - | - | -
YLR287C_A_misfold_c: YLR287C_A Misfolding | YLR287C_A_folding -> YLR287C_A_misfolding | cytoplasm | - | - | -
YLR287C_A_degradation_misfolding_c: YLR287C_A Misfolding | YLR287C_A_misfolding -> YLR287C_A_subunit | cytoplasm | - | - | -
r_YLR287C_A_subunit_degradation | 81 H2O + 81 ATP + YLR287C_A_subunit -> 81 H+ + 81 phosphate + 2 L-glutamate + 3 L-methionine + 4 L-alanine + 2 L-glutamine + 81 ADP + 5 L-glycine + 7 L-arginine + 3 L-asparagine + 3 L-serine + L-histidine + 5 L-proline + 4 L-threonine + 2 L-tyrosine + 4 L-leucine + 11 L-lysine + L-phenylalanine + 7 L-valine | cytoplasm | - | - | -
YLR325C_folding_c: YLR325C folding into c | YLR325C_peptide -> YLR325C_folding | cytoplasm | - | - | -
YLR325C_misfold_c: YLR325C Misfolding | YLR325C_folding -> YLR325C_misfolding | cytoplasm | - | - | -
YLR325C_degradation_misfolding_c: YLR325C Misfolding | YLR325C_misfolding -> YLR325C_subunit | cytoplasm | - | - | -
r_YLR325C_subunit_degradation | 101 H2O + 101 ATP + YLR325C_subunit -> 101 H+ + 101 phosphate + 2 L-glutamate + 2 L-methionine + 6 L-alanine + 3 L-glutamine + 101 ADP + 3 L-aspartate + 3 L-glycine + 6 L-arginine + 4 L-asparagine + 4 L-serine + 5 L-isoleucine + 3 L-proline + 7 L-threonine + L-tyrosine + 9 L-leucine + 13 L-lysine + 3 L-phenylalanine + 5 L-valine | cytoplasm | - | - | -
YLR333C_folding_c: YLR333C folding into c | YLR333C_peptide -> YLR333C_folding | cytoplasm | - | - | -
YLR333C_misfold_c: YLR333C Misfolding | YLR333C_folding -> YLR333C_misfolding | cytoplasm | - | - | -
YLR333C_degradation_misfolding_c: YLR333C Misfolding | YLR333C_misfolding -> YLR333C_subunit | cytoplasm | - | - | -
r_YLR333C_subunit_degradation | 140 H2O + 140 ATP + YLR333C_subunit -> 140 H+ + 140 phosphate + 5 L-glutamate + 3 L-methionine + 15 L-alanine + 5 L-glutamine + 140 ADP + 4 L-aspartate + 5 L-glycine + 7 L-arginine + 10 L-serine + 3 L-histidine + 8 L-isoleucine + 4 L-proline + 2 L-threonine + L-tryptophan + 4 L-tyrosine + 9 L-leucine + 18 L-lysine + 6 L-valine | cytoplasm | - | - | -
YLR340W_folding_c: YLR340W folding into c | YLR340W_peptide -> YLR340W_folding | cytoplasm | - | - | -
YLR340W_misfold_c: YLR340W Misfolding | YLR340W_folding -> YLR340W_misfolding | cytoplasm | - | - | -
YLR340W_degradation_misfolding_c: YLR340W Misfolding | YLR340W_misfolding -> YLR340W_subunit | cytoplasm | - | - | -
r_YLR340W_subunit_degradation | 405 H2O + 405 ATP + YLR340W_subunit -> 405 H+ + 405 phosphate + 27 L-glutamate + 7 L-methionine + 36 L-alanine + 6 L-glutamine + 405 ADP + 17 L-aspartate + 22 L-glycine + 13 L-arginine + 14 L-asparagine + 22 L-serine + 4 L-histidine + 18 L-isoleucine + 15 L-proline + 14 L-threonine + L-tryptophan + 9 L-tyrosine + 25 L-leucine + 15 L-lysine + 15 L-phenylalanine + 33 L-valine | cytoplasm | - | - | -
YLR344W_folding_c: YLR344W folding into c | YLR344W_peptide -> YLR344W_folding | cytoplasm | - | - | -
YLR344W_misfold_c: YLR344W Misfolding | YLR344W_folding -> YLR344W_misfolding | cytoplasm | - | - | -
YLR344W_degradation_misfolding_c: YLR344W Misfolding | YLR344W_misfolding -> YLR344W_subunit | cytoplasm | - | - | -
r_YLR344W_subunit_degradation | 165 H2O + 165 ATP + YLR344W_subunit -> 165 H+ + 165 phosphate + 5 L-glutamate + 2 L-methionine + 10 L-alanine + 6 L-glutamine + 165 ADP + 7 L-aspartate + 7 L-glycine + 12 L-arginine + 2 L-asparagine + 12 L-serine + 2 L-histidine + 6 L-isoleucine + 5 L-proline + 3 L-threonine + 3 L-tyrosine + 14 L-leucine + 18 L-lysine + 2 L-phenylalanine + 12 L-valine | cytoplasm | - | - | -
YLR367W_folding_c: YLR367W folding into c | YLR367W_peptide -> YLR367W_folding | cytoplasm | - | - | -
YLR367W_misfold_c: YLR367W Misfolding | YLR367W_folding -> YLR367W_misfolding | cytoplasm | - | - | -
YLR367W_degradation_misfolding_c: YLR367W Misfolding | YLR367W_misfolding -> YLR367W_subunit | cytoplasm | - | - | -
r_YLR367W_subunit_degradation | 169 H2O + 169 ATP + YLR367W_subunit -> 169 H+ + 169 phosphate + 6 L-glutamate + 4 L-methionine + 8 L-alanine + 5 L-glutamine + 169 ADP + 5 L-aspartate + 11 L-glycine + 9 L-arginine + 7 L-asparagine + 8 L-serine + L-cysteine + 4 L-histidine + 12 L-isoleucine + 3 L-proline + 5 L-threonine + L-tryptophan + 4 L-tyrosine + 11 L-leucine + 11 L-lysine + 5 L-phenylalanine + 11 L-valine | cytoplasm | - | - | -
YLR387C_folding_c: YLR387C folding into c | YLR387C_peptide -> YLR387C_folding | cytoplasm | - | - | -
YLR387C_misfold_c: YLR387C Misfolding | YLR387C_folding -> YLR387C_misfolding | cytoplasm | - | - | -
YLR387C_degradation_misfolding_c: YLR387C Misfolding | YLR387C_misfolding -> YLR387C_subunit | cytoplasm | - | - | -
r_YLR387C_subunit_degradation | 561 H2O + 561 ATP + YLR387C_subunit -> 561 H+ + 561 phosphate + 37 L-glutamate + 10 L-methionine + 19 L-alanine + 22 L-glutamine + 561 ADP + 25 L-aspartate + 21 L-glycine + 28 L-arginine + 30 L-asparagine + 35 L-serine + 9 L-cysteine + 11 L-histidine + 26 L-isoleucine + 15 L-proline + 27 L-threonine + L-tryptophan + 17 L-tyrosine + 32 L-leucine + 35 L-lysine + 15 L-phenylalanine + 18 L-valine | cytoplasm | - | - | -
YLR388W_folding_c: YLR388W folding into c | YLR388W_peptide -> YLR388W_folding | cytoplasm | - | - | -
YLR388W_misfold_c: YLR388W Misfolding | YLR388W_folding -> YLR388W_misfolding | cytoplasm | - | - | -
YLR388W_degradation_misfolding_c: YLR388W Misfolding | YLR388W_misfolding -> YLR388W_subunit | cytoplasm | - | - | -
r_YLR388W_subunit_degradation | 72 H2O + 72 ATP + YLR388W_subunit -> 72 H+ + 72 phosphate + 2 L-glutamate + 2 L-methionine + 2 L-alanine + 2 L-glutamine + 72 ADP + L-aspartate + 5 L-glycine + 8 L-arginine + 4 L-asparagine + 4 L-serine + 4 L-cysteine + 3 L-histidine + 3 L-isoleucine + L-proline + L-threonine + L-tryptophan + 2 L-tyrosine + 2 L-leucine + 4 L-lysine + 4 L-phenylalanine + 2 L-valine | cytoplasm | - | - | -
YLR397C_folding_c: YLR397C folding into c | YLR397C_peptide -> YLR397C_folding | cytoplasm | - | - | -
YLR397C_misfold_c: YLR397C Misfolding | YLR397C_folding -> YLR397C_misfolding | cytoplasm | - | - | -
YLR397C_degradation_misfolding_c: YLR397C Misfolding | YLR397C_misfolding -> YLR397C_subunit | cytoplasm | - | - | -
r_YLR397C_subunit_degradation | 1014 H2O + 1014 ATP + YLR397C_subunit -> 1014 H+ + 1014 phosphate + 57 L-glutamate + 19 L-methionine + 66 L-alanine + 15 L-glutamine + 1014 ADP + 49 L-aspartate + 57 L-glycine + 38 L-arginine + 28 L-asparagine + 69 L-serine + 7 L-cysteine + 14 L-histidine + 57 L-isoleucine + 42 L-proline + 41 L-threonine + L-tryptophan + 18 L-tyrosine + 73 L-leucine + 51 L-lysine + 27 L-phenylalanine + 52 L-valine | cytoplasm | - | - | -
YLR406C_folding_c: YLR406C folding into c | YLR406C_peptide -> YLR406C_folding | cytoplasm | - | - | -
YLR406C_misfold_c: YLR406C Misfolding | YLR406C_folding -> YLR406C_misfolding | cytoplasm | - | - | -
YLR406C_degradation_misfolding_c: YLR406C Misfolding | YLR406C_misfolding -> YLR406C_subunit | cytoplasm | - | - | -
r_YLR406C_subunit_degradation | 146 H2O + 146 ATP + YLR406C_subunit -> 146 H+ + 146 phosphate + 11 L-glutamate + 3 L-methionine + 10 L-alanine + 2 L-glutamine + 146 ADP + 4 L-aspartate + 6 L-glycine + 11 L-arginine + 4 L-asparagine + 4 L-serine + 3 L-histidine + 4 L-isoleucine + 4 L-proline + 4 L-threonine + L-tryptophan + 3 L-tyrosine + 11 L-leucine + 13 L-lysine + 3 L-phenylalanine + 13 L-valine | cytoplasm | - | - | -
YLR421C_folding_c: YLR421C folding into c | YLR421C_peptide -> YLR421C_folding | cytoplasm | - | - | -
YLR421C_misfold_c: YLR421C Misfolding | YLR421C_folding -> YLR421C_misfolding | cytoplasm | - | - | -
YLR421C_degradation_misfolding_c: YLR421C Misfolding | YLR421C_misfolding -> YLR421C_subunit | cytoplasm | - | - | -
r_YLR421C_subunit_degradation | 202 H2O + 202 ATP + YLR421C_subunit -> 202 H+ + 202 phosphate + 21 L-glutamate + 6 L-methionine + 4 L-alanine + 5 L-glutamine + 202 ADP + 9 L-aspartate + 8 L-glycine + 6 L-arginine + 10 L-asparagine + 17 L-serine + 2 L-cysteine + 11 L-isoleucine + 9 L-proline + 4 L-threonine + 4 L-tryptophan + 3 L-tyrosine + 11 L-leucine + 11 L-lysine + 7 L-phenylalanine + 9 L-valine | cytoplasm | - | - | -
YLR441C_folding_c: YLR441C folding into c | YLR441C_peptide -> YLR441C_folding | cytoplasm | - | - | -
YLR441C_misfold_c: YLR441C Misfolding | YLR441C_folding -> YLR441C_misfolding | cytoplasm | - | - | -
YLR441C_degradation_misfolding_c: YLR441C Misfolding | YLR441C_misfolding -> YLR441C_subunit | cytoplasm | - | - | -
r_YLR441C_subunit_degradation | 331 H2O + 331 ATP + YLR441C_subunit -> 331 H+ + 331 phosphate + 16 L-glutamate + 5 L-methionine + 15 L-alanine + 11 L-glutamine + 331 ADP + 13 L-aspartate + 16 L-glycine + 15 L-arginine + 11 L-asparagine + 16 L-serine + L-cysteine + 6 L-histidine + 14 L-isoleucine + 5 L-proline + 17 L-threonine + 2 L-tryptophan + 2 L-tyrosine + 22 L-leucine + 34 L-lysine + 11 L-phenylalanine + 24 L-valine | cytoplasm | - | - | -
YLR448W_folding_c: YLR448W folding into c | YLR448W_peptide -> YLR448W_folding | cytoplasm | - | - | -
YLR448W_misfold_c: YLR448W Misfolding | YLR448W_folding -> YLR448W_misfolding | cytoplasm | - | - | -
YLR448W_degradation_misfolding_c: YLR448W Misfolding | YLR448W_misfolding -> YLR448W_subunit | cytoplasm | - | - | -